Cardiolipin Biosynthesis CL(i-13:0/16:0/a-21:0/25:0) (SMP0686819)

Organism: Rattus norvegicus
Category: Metabolite Pathway / Metabolic
Propagated by homology from SMP0235534

Description:
Cardiolipin (CL) is an important component of the inner mitochondrial membrane where it constitutes about 20% of the total lipid composition. It is essential for the optimal function of numerous enzymes that are involved in mitochondrial energy metabolism (Wikipedia). Cardiolipin biosynthesis occurs mainly in the mitochondria, but there also exists an alternative synthesis route for CDP-diacylglycerol that takes place in the endoplasmic reticulum. This second route may supplement this pathway. All membrane-localized enzymes are coloured dark green in the image. First, dihydroxyacetone phosphate (or glycerone phosphate) from glycolysis is used by the cytosolic enzyme glycerol-3-phosphate dehydrogenase [NAD(+)] to synthesize sn-glycerol 3-phosphate. Second, the mitochondrial outer membrane enzyme glycerol-3-phosphate acyltransferase esterifies an acyl-group to the sn-1 position of sn-glycerol 3-phosphate to form 1-acyl-sn-glycerol 3-phosphate (lysophosphatidic acid or LPA). Third, the enzyme 1-acyl-sn-glycerol-3-phosphate acyltransferase converts LPA into phosphatidic acid (PA or 1,2-diacyl-sn-glycerol 3-phosphate) by esterifying an acyl-group to the sn-2 position of the glycerol backbone. PA is then transferred to the inner mitochondrial membrane to continue cardiolipin synthesis. Fourth, magnesium-dependent phosphatidate cytidylyltransferase catalyzes the conversion of PA into CDP-diacylglycerol. Fifth, CDP-diacylglycerol--glycerol-3-phosphate 3-phosphatidyltransferase synthesizes phosphatidylglycerophosphate (PGP). Sixth, phosphatidylglycerophosphatase and protein-tyrosine phosphatase dephosphorylates PGP to form phosphatidylglycerol (PG). Last, cardiolipin synthase catalyzes the synthesis of cardiolipin by transferring a phosphatidyl group from a second CDP-diacylglycerol to PG. It requires a divalent metal cation cofactor.

References:
PMID 15057822, PMID 22673903, PMID 15489334, PMID 15632090